Arginine and proline metabolism in an organism or community that the file does not name
Subsystem of Model Exported from COBRA Toolbox (emilpaulitz/PCM), a genome-scale metabolic model of an organism or community that the file does not name. It holds 44 reactions and 16 genes.

- H2O, water + 2 Adenosine 5-triphosphate + Glutamine + Bicarbonate -> 2 Adenosine 5-diphosphate + Orthophosphate + Glutamate + 2 H+, proton + Carbamoyl phosphate in the chloroplast. CBP synthase (EC 6.3.5.5), encoded by ATShahdara_1G36660 and ATShahdara_3G36900. KEGG R00575.
- Adenosine 5-diphosphate + N-Acetyl-L-glutamate 5-phosphate -> Adenosine 5-triphosphate + H+, proton + N-Acetyl-L-glutamate in the chloroplast. ATP:N-acetyl-L-glutamate 5-phosphotransferase (reversible) (EC 2.7.2.8), encoded by ATShahdara_3G53150.
- H2O, water + 2 Adenosine 5-triphosphate + CO2, carbon dioxide + Ammonia -> 2 Adenosine 5-diphosphate + Orthophosphate + 3 H+, proton + Carbamoyl phosphate in the chloroplast. carbon-dioxide:ammonia ligase (ADP-forming,carbamate-phosphorylating), encoded by ATShahdara_1G36660. Imported from aragem model, gpr from Uniprot
- NADPH + 2 O2, oxygen + H+, proton + 2 N(omega)-Hydroxyarginine -> 2 H2O, water + NADP+ + 2 L-Citrulline + 2 Nitric oxide in the chloroplast. N-(omega)-Hydroxyarginine,NADPH:oxygen oxidoreductase (nitric-oxide-forming), encoded by ATShahdara_3G43390.
- H2O, water + Glutamate + NAD+ -> NADH + alpha-Ketoglutarate, 2-Oxoglutarate + H+, proton + Ammonia in the chloroplast. L-glutamate:NAD+ oxidoreductase (deaminating), encoded by ATShahdara_5G52290. Imported from aragem model, gpr from Uniprot
- NADH + alpha-Ketoglutarate, 2-Oxoglutarate + H+, proton + Ammonia -> H2O, water + Glutamate + NAD+ in the chloroplast. L-glutamate:NAD+ oxidoreductase (deaminating) (reversible), encoded by ATShahdara_5G52290. Imported from aragem model, gpr from Uniprot
- H2O, water + Glutamine -> Glutamate + Ammonia in the chloroplast. L-glutamine amidohydrolase (EC 1.4.7.1, 2.6.1.85, 6.3.4.2, 6.3.5.5), encoded by ATShahdara_2G27450.
- [FA0705] CoA 2:0 [Acetyl coenzyme A] + Glutamate + H+, proton -> N-Acetyl-L-glutamate + CoA in the chloroplast. acetyl-CoA:L-glutamate N-acetyltransferase, encoded by ATShahdara_4G44610.
- N-Acetyl-L-glutamate + CoA -> [FA0705] CoA 2:0 [Acetyl coenzyme A] + Glutamate + H+, proton in the chloroplast. acetyl-CoA:L-glutamate N-acetyltransferase (reversible), encoded by ATShahdara_4G44610.
- Glutamate + Oxaloacetate -> alpha-Ketoglutarate, 2-Oxoglutarate + Aspartate in the chloroplast. L-Aspartate:2-oxoglutarate aminotransferase (reversible) (EC 2.6.1.1), encoded by ATShahdara_2G21450.
- alpha-Ketoglutarate, 2-Oxoglutarate + Aspartate -> Glutamate + Oxaloacetate in the chloroplast. L-Aspartate:2-oxoglutarate aminotransferase (EC 2.6.1.1), encoded by ATShahdara_2G21450.
- Glutamate + Oxaloacetate -> alpha-Ketoglutarate, 2-Oxoglutarate + Aspartate in the chloroplast. L-Aspartate:2-oxoglutarate aminotransferase (reversible) (EC 2.6.1.1), encoded by ATShahdara_4G38910.
- alpha-Ketoglutarate, 2-Oxoglutarate + Aspartate -> Glutamate + Oxaloacetate in the chloroplast. L-Aspartate:2-oxoglutarate aminotransferase (EC 2.6.1.1), encoded by ATShahdara_4G38910.
- Glutamate + L-glutamic -> alpha-Ketoglutarate, 2-Oxoglutarate + L-Ornithine + H+, proton in the chloroplast. L-ornithine:2-oxo-acid aminotransferase (reversible), no gene assigned. Evidence and GPR from Uniprot or BRENDA
- alpha-Ketoglutarate, 2-Oxoglutarate + L-Ornithine + H+, proton -> Glutamate + L-glutamic in the chloroplast. L-ornithine:2-oxo-acid aminotransferase, no gene assigned. Evidence and GPR from Uniprot or BRENDA
- Glutamate + H+, proton + N-Acetylornithine -> L-Ornithine + N-Acetyl-L-glutamate in the chloroplast. N2-Acetyl-L-ornithine:L-glutamate N-acetyltransferase (EC 2.3.1.35), no gene assigned.
- L-Ornithine + Carbamoyl phosphate -> Orthophosphate + L-Citrulline in the chloroplast. Carbamoyl-phosphate:L-ornithine carbamoyltransferase (EC 2.1.3.3), encoded by ATShahdara_1G67520.
- Orthophosphate + L-Citrulline -> L-Ornithine + Carbamoyl phosphate in the chloroplast. Carbamoyl-phosphate:L-ornithine carbamoyltransferase (reversible) (EC 2.1.3.3), encoded by ATShahdara_1G67520.
- Adenosine 5-triphosphate + Aspartate + L-Citrulline -> Adenosine 5-monophosphate + Diphosphate, Pyrophosphate + N-(L-Arginino)succinate in the chloroplast. L-Citrulline:L-aspartate ligase (AMP-forming) (EC 6.3.4.5), encoded by ATShahdara_4G31750.
- N-(L-Arginino)succinate -> L-Arginine + 2 H+, proton + Fumarate in the chloroplast. 2-(Nomega-L-arginino)succinate arginine-lyase (fumarate-forming) (EC 4.3.2.1), encoded by ATShahdara_5G19190.
- 3 NADPH + 4 O2, oxygen + 2 L-Arginine + 3 H+, proton -> 4 H2O, water + 3 NADP+ + 2 L-Citrulline + 2 Nitric oxide in the chloroplast. L-arginine,NADPH:oxygen oxidoreductase (nitric-oxide-forming), encoded by ATShahdara_3G43390.
- H2O, water + Glutamine -> Glutamate + Ammonia in the chloroplast. L-glutamine amidohydrolase (EC 1.4.7.1, 2.6.1.85, 6.3.4.2, 6.3.5.5), encoded by ATShahdara_2G39290.
- Glutamate + N-Acetyl-L-glutamate 5-semialdehyde -> alpha-Ketoglutarate, 2-Oxoglutarate + H+, proton + N-Acetylornithine in the chloroplast. N2-Acetyl-L-ornithine:2-oxoglutarate aminotransferase (reversible) (EC 2.6.1.11), encoded by ATShahdara_1G72580.
- alpha-Ketoglutarate, 2-Oxoglutarate + H+, proton + N-Acetylornithine -> Glutamate + N-Acetyl-L-glutamate 5-semialdehyde in the chloroplast. N2-Acetyl-L-ornithine:2-oxoglutarate aminotransferase (EC 2.6.1.11), encoded by ATShahdara_1G72580.
- Glutamate + (4R)-4-Hydroxy-2-oxoglutarate -> alpha-Ketoglutarate, 2-Oxoglutarate + H+, proton + L-erythro-4-Hydroxyglutamate in the chloroplast. L-erythro-4-hydroxyglutamate:2-oxoglutarate aminotransferase (reversible), encoded by ATShahdara_2G21450.
- alpha-Ketoglutarate, 2-Oxoglutarate + H+, proton + L-erythro-4-Hydroxyglutamate -> Glutamate + (4R)-4-Hydroxy-2-oxoglutarate in the chloroplast. L-erythro-4-hydroxyglutamate:2-oxoglutarate aminotransferase, encoded by ATShahdara_2G21450.
- Glutamate + (4R)-4-Hydroxy-2-oxoglutarate -> alpha-Ketoglutarate, 2-Oxoglutarate + H+, proton + L-erythro-4-Hydroxyglutamate in the chloroplast. L-erythro-4-hydroxyglutamate:2-oxoglutarate aminotransferase (reversible), encoded by ATShahdara_4G38910.
- alpha-Ketoglutarate, 2-Oxoglutarate + H+, proton + L-erythro-4-Hydroxyglutamate -> Glutamate + (4R)-4-Hydroxy-2-oxoglutarate in the chloroplast. L-erythro-4-hydroxyglutamate:2-oxoglutarate aminotransferase, encoded by ATShahdara_4G38910.
- (4R)-4-Hydroxy-2-oxoglutarate -> Pyruvate + Glyoxylate + H+, proton in the chloroplast. 4-hydroxy-2-oxoglutarate glyoxylate-lyase (pyruvate-forming), no gene assigned. Evidence and GPR from Uniprot or BRENDA
- Pyruvate + L-Arginine + H+, proton -> L-Alanine + 5-Guanidino-2-oxopentanoate in the chloroplast. L-arginine:pyruvate aminotransferase, encoded by ATShahdara_2G18250. Evidence and GPR from Uniprot or BRENDA
- NADPH + O2, oxygen + L-Arginine + H+, proton -> H2O, water + NADP+ + N(omega)-Hydroxyarginine in the chloroplast. L-arginine,NADPH:oxygen oxidoreductase (N-(omega)-hydroxyarginine-forming), encoded by ATShahdara_3G43390.
- H2O, water + Glutamine -> Glutamate + Ammonia in the chloroplast. L-glutamine amidohydrolase (EC 1.4.7.1, 2.6.1.85, 6.3.4.2, 6.3.5.5), encoded by ATShahdara_5G12990.
- H2O, water + Glutamine -> Glutamate + Ammonia in the chloroplast. L-glutamine amidohydrolase (EC 1.4.7.1, 2.6.1.85, 6.3.4.2, 6.3.5.5), encoded by ATShahdara_5G52290.
- H2O, water + N-Acetylornithine -> Acetate + L-Ornithine + H+, proton in the chloroplast. N2-acetyl-L-ornithine amidohydrolase, no gene assigned. Evidence and GPR from Uniprot or BRENDA
- L-Arginine + 2 H+, proton + Fumarate -> N-(L-Arginino)succinate in the chloroplast. 2-(Nomega-L-arginino)succinate arginine-lyase (fumarate-forming) (reversible) (EC 4.3.2.1), encoded by ATShahdara_5G19190.
- NADH + 2 H+, proton + (S)-1-pyrroline-5-carboxylate -> L-Proline + NAD+ in the chloroplast. L-proline:NAD+ 5-oxidoreductase (reversible) (EC 1.5.1.2), no gene assigned.
- L-Proline + NAD+ -> NADH + 2 H+, proton + (S)-1-pyrroline-5-carboxylate in the chloroplast. L-proline:NAD+ 5-oxidoreductase (EC 1.5.1.2), no gene assigned.
- Adenosine 5-triphosphate + H+, proton + N-Acetyl-L-glutamate -> Adenosine 5-diphosphate + N-Acetyl-L-glutamate 5-phosphate in the chloroplast. ATP:N-acetyl-L-glutamate 5-phosphotransferase (EC 2.7.2.8), encoded by ATShahdara_3G53150.
- NADPH + N-Acetyl-L-glutamate 5-phosphate -> NADP+ + Orthophosphate + H+, proton + N-Acetyl-L-glutamate 5-semialdehyde in the chloroplast. N-acetyl-L-glutamate-5-semialdehyde:NADP+ 5-oxidoreductase (phosphrylating) (reversible) (EC 1.2.1.38), no gene assigned.
- H2O, water + H+, proton + 4-Guanidinobutanamide -> 4-Guanidinobutanoate + Ammonia in the chloroplast. 4-guanidinobutanamide amidohydrolase, no gene assigned. Evidence and GPR from Uniprot or BRENDA
- H2O, water + H+, proton + (S)-1-pyrroline-5-carboxylate -> L-glutamic in the chloroplast. (spontaneous) (reversible), no gene assigned.
- L-glutamic -> H2O, water + H+, proton + (S)-1-pyrroline-5-carboxylate in the chloroplast. (spontaneous), no gene assigned.
- H2O, water + 4-(L-gamma-Glutamylamino)butanoate -> Glutamate + H+, proton + 4-Aminobutanoate in the chloroplast. 4-(gamma-L-glutamylamino)butanoate amidohydrolase, no gene assigned. Evidence and GPR from Uniprot or BRENDA
- NADP+ + Orthophosphate + H+, proton + N-Acetyl-L-glutamate 5-semialdehyde -> NADPH + N-Acetyl-L-glutamate 5-phosphate in the chloroplast. N-acetyl-L-glutamate-5-semialdehyde:NADP+ 5-oxidoreductase (phosphrylating) (EC 1.2.1.38), no gene assigned.

Genes: ATShahdara_1G36660, ATShahdara_3G36900, ATShahdara_3G43390, ATShahdara_5G52290, ATShahdara_2G27450, ATShahdara_2G39290, ATShahdara_5G12990, ATShahdara_4G44610, ATShahdara_2G21450, ATShahdara_4G38910, ATShahdara_5G19190, ATShahdara_1G67520, ATShahdara_4G31750, ATShahdara_1G72580, ATShahdara_3G53150, ATShahdara_2G18250